The Consensus Genome-Scale Metabolic Model of Yeast (SysBioChalmers/MESBcourse): C5-Branched dibasic acid metabolism
Organism: an organism or community that the file does not name
3 reactions and 3 genes.

- 2-oxobutanoate + H+ + pyruvate => (S)-2-acetyl-2-hydroxybutanoate + CO2 in the mitochondrion. 2-aceto-2-hydroxybutanoate synthase (EC 2.2.1.6), encoded by (COBRAProtein98 [ILV6] and COBRAProtein682 [ILV2]) or COBRAProtein682 [ILV2]. PMID 8972574. KEGG R08648.
- (2R,3S)-3-isopropylmalate + NAD => (2S)-2-isopropyl-3-oxosuccinate + H+ + NADH in the cytoplasm. 3-isopropylmalate dehydrogenase (EC 1.1.1.85), encoded by COBRAProtein99 [LEU2]. PMID 6297759. KEGG R04426.
- H+ + 2 pyruvate => 2-acetyllactic acid + CO2 in the mitochondrion. acetolactate synthase (EC 2.2.1.6), encoded by (COBRAProtein98 [ILV6] and COBRAProtein682 [ILV2]) or COBRAProtein682 [ILV2]. PMID 8972574. KEGG R00006.